AGORA2 Actinobacillus pleuropneumoniae serovar 2 str 4226: Zeatin biosynthesis
Organism: Actinobacillus pleuropneumoniae serovar 2 str 4226
3 reactions and 3 genes.

- ATP + Dimethylallyl diphosphate + H+ ⇌ Isopentenyladenosine-5-triphosphate + Diphosphate in the cytosol. 2-Isopentenyl-diphosphate:ATP delta2-isopentenyltransferase, encoded by APP2_RS05495 or WP_005602761.1.
- O-Acetyl-L-serine + trans-Zeatin ⇌ Acetate + H+ + Lupinate in the cytosol. O-Acetyl-L-serine acetate-lyase (adding N6-substituted adenine), encoded by WP_005600763.1.
- ADP + Dimethylallyl diphosphate + H+ ⇌ Isopnetenyladenosine-5-diphosphate + Diphosphate in the cytosol. 2-Isopentenyl-diphosphate:ADP delta2-isopentenyltransferase, encoded by APP2_RS05495 or WP_005602761.1.